One subsystem of akk_GCF_026072915.1 (Zhangjyfree/fast-mic-manuscript), a genome-scale metabolic model of an organism or community that the file does not name: 5 reactions and 1 gene.

reaction | equation | compartment | EC | gene rule | PMID
alpha-D-Glucose 1-phosphate 1,6-phosphomutase | Glucose-1-phosphate ⇌ D-glucose-6-phosphate | cytosol | 5.4.2.2 | NZ_AP025943_1_1780 | -
D-Ribose 1,5-phosphomutase | Ribose 1-phosphate ⇌ ribose-5-phosphate | cytosol | 5.4.2.2 | NZ_AP025943_1_1780 | -
alpha-D-Hexose 1-phosphate 1,6-phosphomutase | alpha-D-Hexose 1-phosphate ⇌ alpha-D-Hexose 6-phosphate | cytosol | 5.4.2.2 | NZ_AP025943_1_1780 | -
alpha-D-glucose 1,6-phosphomutase | Glucose-1-phosphate ⇌ beta-D-Glucose 6-phosphate | cytosol | 5.4.2.2 | NZ_AP025943_1_1780 | -
D-Ribose 1,5-phosphomutase | Ribose 1-phosphate ⇌ alpha-D-Ribose 5-phosphate | cytosol | 5.4.2.2 | NZ_AP025943_1_1780 | -

Subsystem: GDP-glucose biosynthesis